Organism: Rattus norvegicus
Category: Metabolite Pathway / Metabolic

Reactions and transport
1. NADH + Dihydroxyacetone phosphate + Hydrogen Ion => NAD + Glycerol 3-phosphate; enzyme: Glycerol-3-phosphate dehydrogenase [NAD(+)], cytoplasmic (Gpd1l)
2. Isodocosanoyl-CoA + Glycerol 3-phosphate => Coenzyme A + LPA(i-22:0/0:0); enzyme: Glycerol-3-phosphate acyltransferase 2, mitochondrial (Gpat2)
3. Transport: LPA(i-22:0/0:0) [Mitochondrial Outer Membrane] => LPA(i-22:0/0:0) [Endoplasmic Reticulum Membrane]
4. LPA(i-22:0/0:0) + Lauroyl-CoA => Coenzyme A + PA(i-22:0/12:0); enzyme: 1-acylglycerol-3-phosphate O-acyltransferase 1
5. Water + PA(i-22:0/12:0) => DG(i-22:0/12:0/0:0) + Phosphate; enzyme: Lipin 2
6. Isotridecanoyl-CoA + DG(i-22:0/12:0/0:0) => Coenzyme A + TG(i-22:0/12:0/i-13:0); enzyme: Diacylglycerol O-acyltransferase (Dgat1)

Linked pathways
Glycolysis via Dihydroxyacetone phosphate

Proteins
Glycerol-3-phosphate dehydrogenase [NAD(+)] (Gpd1l, D3ZAP9); Glycerol-3-phosphate acyltransferase 2, mitochondrial (Gpat2, D3ZI76); 1-acylglycerol-3-phosphate O-acyltransferase 1; Lipin 2; Diacylglycerol O-acyltransferase 1 (Dgat1, Q9ERM3)

Metabolites
Coenzyme A; DG(i-22:0/12:0/0:0); Dihydroxyacetone phosphate; Glycerol 3-phosphate; Hydrogen Ion; Isodocosanoyl-CoA; Isotridecanoyl-CoA; LPA(i-22:0/0:0); Lauroyl-CoA; NAD; NADH; PA(i-22:0/12:0); Phosphate; TG(i-22:0/12:0/i-13:0); Water

Description
A triglyceride (TG, triacylglycerol, TAG, or triacylglyceride) is an ester derived from glycerol and three fatty acids. Triglycerides are the main constituents of body fat in humans and other animals, as well as vegetable fat. They are also present in the blood to enable the bidirectional transference of adipose fat and blood glucose from the liver, and are a major component of human skin oils (Wikipedia). De novo biosynthesis of triglycerides is also known as the phosphatidic acid pathway, and it is mainly associated with the liver and adipose tissue. All membrane-localized enzymes are coloured dark green in the image. First, dihydroxyacetone phosphate (or glycerone phosphate) from glycolysis is used by the cytosolic enzyme glycerol-3-phosphate dehydrogenase [NAD(+)] to synthesize sn-glycerol 3-phosphate. Second, the mitochondrial outer membrane enzyme glycerol-3-phosphate acyltransferase esterifies an acyl-group to the sn-1 position of sn-glycerol 3-phosphate to form 1-acyl-sn-glycerol 3-phosphate (lysophosphatidic acid or LPA). The next three steps are localized to the endoplasmic reticulum membrane. The enzyme 1-acyl-sn-glycerol-3-phosphate acyltransferase converts LPA into phosphatidic acid (1,2-diacyl-sn-glycerol 3-phosphate) by esterifying an acyl-group to the sn-2 position of the glycerol backbone. Next, magnesium-dependent phosphatidate phosphatase catalyzes the conversion of phosphatidic acid into diacylglycerol. Last, the enzyme diacylglycerol O-acyltransferase synthesizes triacylglycerol from diacylglycerol and a fatty acyl-CoA.

References
PMID 15057822, PMID 22673903

Pathway: De Novo Triacylglycerol Biosynthesis TG(i-22:0/12:0/i-13:0) (SMP0107791, PW108832)